One subsystem of SRR9206035.asm1 (Gibbons-Lab/2021_microbiome_course_data), a genome-scale metabolic model of an organism or community that the file does not name: 3 reactions and 2 genes.
The model file names no subsystems; reactions are grouped by the subsystem or pathway that their identifiers have in BiGG, VMH, KEGG or MetaCyc, so a group may be only a fragment of its pathway.

1. ARNO
   L-Arogenate + NAD+ → CO2 + H+ + NADH + L-Tyrosine  (cytosol)
   Genes: k141_8_11

2. Quinate dehydrogenase  NADP
   NADP+ + Quinate ⇌ 3-Dehydroquinate + H+ + NADPH  (cytosol)
   Genes: k141_62_40

3. Anthranilate synthase 2, EC 4.1.3.27
   Chorismate + Ammonium → Anthranilate + H2O + H+ + Pyruvate  (cytosol)
   KEGG R00985; MetaNetX MNXR95844

Genes: k141_8_11, k141_62_40

Subsystem: Phenylalanine, tyrosine and tryptophan biosynthesis